One subsystem of Path2Models BMID000000140775, a genome-scale metabolic model of Clostridium difficile (strain CD196): 1 reaction.
The model assigns no subsystems; reactions are grouped by the KEGG pathway of their KEGG reaction, so a group may be only a fragment of its pathway. Arrows are two-way because the pipeline did not curate directions.

1. R04999
   H2O + coumarin <=> H(+) + cis-2-coumarate  (intracellular)

Subsystem: Phenylpropanoid biosynthesis